blankName (saracardoso/Metabolic_Models): Transport reactions (part 5 of 22)
Organism: Homo sapiens
4034 reactions and 586 genes.

646. MAR05594
   cysteine [cytosol] + glycine [extracellular] + Na+ [extracellular] -> cysteine [extracellular] + glycine [cytosol] + Na+ [cytosol]
   Genes: SLC7A6 or SLC7A5
   Evidence: PMID 14770309, 14770310 Closed in the default model.

647. MAR05709
   cysteine [extracellular] + glutamine [cytosol] + Na+ [extracellular] -> cysteine [cytosol] + glutamine [extracellular] + Na+ [cytosol]
   Genes: SLC7A6 or SLC1A5 or SLC1A4
   Evidence: PMID 14770309, 14770310 Closed in the default model.

648. MAR05624
   cysteine [cytosol] + glutamine [extracellular] + Na+ [extracellular] -> cysteine [extracellular] + glutamine [cytosol] + Na+ [cytosol]
   Genes: SLC7A6 or SLC1A5
   Evidence: PMID 14770309, 14770310 Closed in the default model.

649. MAR05710
   cysteine [extracellular] + Na+ [extracellular] + serine [cytosol] -> cysteine [cytosol] + Na+ [cytosol] + serine [extracellular]
   Genes: SLC7A6 or SLC1A5 or SLC1A4
   Evidence: PMID 14770309, 14770310 Closed in the default model.

650. MAR05639
   cysteine [cytosol] + Na+ [extracellular] + serine [extracellular] -> cysteine [extracellular] + Na+ [cytosol] + serine [cytosol]
   Genes: SLC7A6 or SLC1A5 or SLC1A4
   Evidence: PMID 14770309, 14770310 Closed in the default model.

651. MAR05711
   cysteine [extracellular] + methionine [cytosol] + Na+ [extracellular] -> cysteine [cytosol] + methionine [extracellular] + Na+ [cytosol]
   Genes: SLC7A6
   Evidence: PMID 14770309, 14770310 Closed in the default model.

652. MAR05654
   cysteine [cytosol] + methionine [extracellular] + Na+ [extracellular] -> cysteine [extracellular] + methionine [cytosol] + Na+ [cytosol]
   Genes: SLC7A6 or SLC7A5
   Evidence: PMID 14770309, 14770310 Closed in the default model.

653. MAR05712
   cysteine [extracellular] + Na+ [extracellular] + tryptophan [cytosol] -> cysteine [cytosol] + Na+ [cytosol] + tryptophan [extracellular]
   Genes: SLC7A6
   Evidence: PMID 14770309, 14770310 Closed in the default model.

654. MAR05669
   cysteine [cytosol] + Na+ [extracellular] + tryptophan [extracellular] -> cysteine [extracellular] + Na+ [cytosol] + tryptophan [cytosol]
   Genes: SLC7A6 or SLC7A5
   Evidence: PMID 14770309, 14770310 Closed in the default model.

655. MAR05713
   cysteine [extracellular] + Na+ [extracellular] + phenylalanine [cytosol] -> cysteine [cytosol] + Na+ [cytosol] + phenylalanine [extracellular]
   Genes: SLC7A6
   Evidence: PMID 14770309, 14770310 Closed in the default model.

656. MAR05684
   cysteine [cytosol] + Na+ [extracellular] + phenylalanine [extracellular] -> cysteine [extracellular] + Na+ [cytosol] + phenylalanine [cytosol]
   Genes: SLC7A6
   Evidence: PMID 14770309, 14770310 Closed in the default model.

657. MAR05714
   cysteine [extracellular] + Na+ [extracellular] + tyrosine [cytosol] -> cysteine [cytosol] + Na+ [cytosol] + tyrosine [extracellular]
   Genes: SLC7A6
   Evidence: PMID 14770309, 14770310 Closed in the default model.

658. MAR05699
   cysteine [cytosol] + Na+ [extracellular] + tyrosine [extracellular] -> cysteine [extracellular] + Na+ [cytosol] + tyrosine [cytosol]
   Genes: SLC7A6
   Evidence: PMID 14770309, 14770310 Closed in the default model.

659. MAR05715
   cysteine [extracellular] + leucine [cytosol] + Na+ [extracellular] -> cysteine [cytosol] + leucine [extracellular] + Na+ [cytosol]
   Genes: SLC7A6
   Evidence: PMID 14770309, 14770310 Closed in the default model.

660. MAR05730
   cysteine [cytosol] + leucine [extracellular] + Na+ [extracellular] -> cysteine [extracellular] + leucine [cytosol] + Na+ [cytosol]
   Genes: SLC7A6
   Evidence: PMID 14770309, 14770310 Closed in the default model.

661. MAR05716
   cysteine [extracellular] + Na+ [extracellular] + proline [cytosol] -> cysteine [cytosol] + Na+ [cytosol] + proline [extracellular]
   Genes: SLC7A6
   Evidence: PMID 14770309, 14770310 Closed in the default model.

662. MAR05745
   cysteine [cytosol] + Na+ [extracellular] + proline [extracellular] -> cysteine [extracellular] + Na+ [cytosol] + proline [cytosol]
   Genes: SLC7A6
   Evidence: PMID 14770309, 14770310 Closed in the default model.

663. MAR05718
   cysteine [extracellular] + Na+ [extracellular] + valine [cytosol] -> cysteine [cytosol] + Na+ [cytosol] + valine [extracellular]
   Genes: SLC7A6
   Evidence: PMID 14770309, 14770310 Closed in the default model.

664. MAR05775
   cysteine [cytosol] + Na+ [extracellular] + valine [extracellular] -> cysteine [extracellular] + Na+ [cytosol] + valine [cytosol]
   Genes: SLC7A6
   Evidence: PMID 14770309, 14770310 Closed in the default model.

665. MAR05719
   cysteine [extracellular] + Na+ [extracellular] + threonine [cytosol] -> cysteine [cytosol] + Na+ [cytosol] + threonine [extracellular]
   Genes: SLC7A6 or SLC1A5 or SLC1A4 or SLC7A11
   Evidence: PMID 14770309, 14770310 Closed in the default model.

666. MAR05790
   cysteine [cytosol] + Na+ [extracellular] + threonine [extracellular] -> cysteine [extracellular] + Na+ [cytosol] + threonine [cytosol]
   Genes: SLC7A6 or SLC1A5 or SLC1A4
   Evidence: PMID 14770309, 14770310 Closed in the default model.

667. MAR05720
   cysteine [extracellular] + homoserine [cytosol] + Na+ [extracellular] -> cysteine [cytosol] + homoserine [extracellular] + Na+ [cytosol]
   Genes: SLC7A6
   Evidence: PMID 14770309, 14770310 Closed in the default model.

668. MAR05805
   cysteine [cytosol] + homoserine [extracellular] + Na+ [extracellular] -> cysteine [extracellular] + homoserine [cytosol] + Na+ [cytosol]
   Genes: SLC7A6
   Evidence: PMID 14770309, 14770310 Closed in the default model.

669. MAR05721
   cysteine [extracellular] + isoleucine [cytosol] + Na+ [extracellular] -> cysteine [cytosol] + isoleucine [extracellular] + Na+ [cytosol]
   Genes: SLC7A6
   Evidence: PMID 14770309, 14770310 Closed in the default model.

670. MAR05820
   cysteine [cytosol] + isoleucine [extracellular] + Na+ [extracellular] -> cysteine [extracellular] + isoleucine [cytosol] + Na+ [cytosol]
   Genes: SLC7A6
   Evidence: PMID 14770309, 14770310 Closed in the default model.

671. MAR05867
   cysteine [extracellular] + lysine [cytosol] + Na+ [extracellular] -> cysteine [cytosol] + lysine [extracellular] + Na+ [cytosol]
   Genes: SLC7A6
   Evidence: PMID 14770309, 14770310 Closed in the default model.

672. MAR05915
   cysteine [cytosol] + lysine [extracellular] -> cysteine [extracellular] + lysine [cytosol]
   Genes: SLC7A9 and SLC7A6 and SLC3A1
   Evidence: PMID 14770309, 14770310 Closed in the default model.

673. MAR05869
   cysteine [extracellular] + Na+ [extracellular] + ornithine [cytosol] -> cysteine [cytosol] + Na+ [cytosol] + ornithine [extracellular]
   Genes: SLC7A6
   Evidence: PMID 14770309, 14770310 Closed in the default model.

674. MAR05947
   cysteine [cytosol] + ornithine [extracellular] -> cysteine [extracellular] + ornithine [cytosol]
   Genes: SLC7A9 and SLC7A6 and SLC3A1
   Evidence: PMID 14770309, 14770310 Closed in the default model.

675. MAR05870
   cysteine [extracellular] + histidine [cytosol] + Na+ [extracellular] -> cysteine [cytosol] + histidine [extracellular] + Na+ [cytosol]
   Genes: SLC7A6
   Evidence: PMID 14770309, 14770310 Closed in the default model.

676. MAR05963
   cysteine [cytosol] + histidine [extracellular] -> cysteine [extracellular] + histidine [cytosol]
   Genes: SLC7A9 and SLC7A6 and SLC3A1
   Evidence: PMID 14770309, 14770310 Closed in the default model.

677. MAR06377
   cysteine [extracellular] + Na+ [extracellular] -> cysteine [cytosol] + Na+ [cytosol]
   Genes: SLC6A15 or SLC1A5 or SLC1A4 or SLC38A4 or SLC6A19 or SLC6A14
   Evidence: PMID 12845534, 10823827, 11452978, 15632147 Closed in the default model.

678. MAR05121
   cysteine [cytosol] -> cysteine [mitochondria]
   Evidence: PMID 911815, 12930836, 16288981

679. MAR09599
   chloride [extracellular] + cysteine [extracellular] + 2 Na+ [extracellular] -> chloride [cytosol] + cysteine [cytosol] + 2 Na+ [cytosol]
   Genes: SLC6A9 or SLC6A14 Closed in the default model.

680. Transport of L-Cysteine with Symport of Sodium And Antiport of Proton by Snat5 Transporter (MAR06887)
   cysteine [extracellular] + H+ [cytosol] + Na+ [extracellular] -> cysteine [cytosol] + H+ [extracellular] + Na+ [cytosol]
   Genes: SLC38A5
   Evidence: PMID 12845534, 4652039, 18195088 Closed in the default model.

681. Cysteine Transport by B0At3 (MAR09876)
   chloride [extracellular] + cysteine [extracellular] + Na+ [extracellular] -> chloride [cytosol] + cysteine [cytosol] + Na+ [cytosol]
   Genes: CLTRN and SLC6A18 Closed in the default model.

682. MAR05830
   glycine [extracellular] + histidine [cytosol] + Na+ [extracellular] -> glycine [cytosol] + histidine [extracellular] + Na+ [cytosol]
   Genes: SLC7A6
   Evidence: PMID 14770309, 14770310 Closed in the default model.

683. MAR05460
   glycine [cytosol] + serine [extracellular] <-> glycine [extracellular] + serine [cytosol]
   Genes: SLC7A5 or SLC7A10 or SLC3A2
   Evidence: PMID 14770309, 14770310

684. MAR05320
   glycine [extracellular] + Na+ [extracellular] -> glycine [cytosol] + Na+ [cytosol]
   Genes: SLC38A1 or SLC38A2 or SLC38A4 or SLC6A19 or SLC6A14
   Evidence: PMID 12845534, 10823827, 11452978, 15632147 Closed in the default model.

685. MAR05461
   glycine [cytosol] + methionine [extracellular] <-> glycine [extracellular] + methionine [cytosol]
   Genes: SLC7A5
   Evidence: PMID 14770309, 14770310

686. MAR05462
   glycine [cytosol] + tryptophan [extracellular] <-> glycine [extracellular] + tryptophan [cytosol]
   Genes: SLC7A5
   Evidence: PMID 14770309, 14770310

687. MAR05463
   glycine [cytosol] + phenylalanine [extracellular] <-> glycine [extracellular] + phenylalanine [cytosol]
   Genes: SLC7A5
   Evidence: PMID 14770309, 14770310

688. MAR05464
   glycine [cytosol] + tyrosine [extracellular] <-> glycine [extracellular] + tyrosine [cytosol]
   Genes: SLC7A5
   Evidence: PMID 14770309, 14770310

689. MAR05466
   glycine [cytosol] + leucine [extracellular] <-> glycine [extracellular] + leucine [cytosol]
   Genes: SLC7A5
   Evidence: PMID 14770309, 14770310

690. MAR05467
   glycine [cytosol] + proline [extracellular] <-> glycine [extracellular] + proline [cytosol]
   Genes: SLC7A5
   Evidence: PMID 14770309, 14770310

691. MAR05469
   glycine [cytosol] + valine [extracellular] <-> glycine [extracellular] + valine [cytosol]
   Genes: SLC7A5
   Evidence: PMID 14770309, 14770310

692. MAR05470
   glycine [cytosol] + threonine [extracellular] <-> glycine [extracellular] + threonine [cytosol]
   Genes: SLC7A5 or SLC7A10 or SLC3A2
   Evidence: PMID 14770309, 14770310

693. MAR05471
   glycine [cytosol] + homoserine [extracellular] <-> glycine [extracellular] + homoserine [cytosol]
   Genes: SLC7A5
   Evidence: PMID 14770309, 14770310

694. MAR05588
   glutamine [cytosol] + glycine [extracellular] + Na+ [extracellular] -> glutamine [extracellular] + glycine [cytosol] + Na+ [cytosol]
   Genes: SLC7A6 or SLC7A5
   Evidence: PMID 14770309, 14770310 Closed in the default model.

695. MAR05493
   glutamine [cytosol] + leucine [extracellular] <-> glutamine [extracellular] + leucine [cytosol]
   Genes: SLC7A5
   Evidence: PMID 14770309, 14770310

696. MAR05494
   glutamine [cytosol] + proline [extracellular] <-> glutamine [extracellular] + proline [cytosol]
   Genes: SLC7A5
   Evidence: PMID 14770309, 14770310

697. MAR05496
   glutamine [cytosol] + valine [extracellular] <-> glutamine [extracellular] + valine [cytosol]
   Genes: SLC7A5
   Evidence: PMID 14770309, 14770310

698. MAR05497
   glutamine [cytosol] + threonine [extracellular] <-> glutamine [extracellular] + threonine [cytosol]
   Genes: SLC7A5 or SLC7A10 or SLC3A2
   Evidence: PMID 14770309, 14770310

699. MAR05498
   glutamine [cytosol] + homoserine [extracellular] <-> glutamine [extracellular] + homoserine [cytosol]
   Genes: SLC7A5
   Evidence: PMID 14770309, 14770310

700. MAR05499
   glutamine [cytosol] + isoleucine [extracellular] <-> glutamine [extracellular] + isoleucine [cytosol]
   Genes: SLC7A5
   Evidence: PMID 14770309, 14770310

701. MAR05617
   glutamine [extracellular] + glycine [cytosol] + Na+ [extracellular] -> glutamine [cytosol] + glycine [extracellular] + Na+ [cytosol]
   Genes: SLC7A6 or SLC7A5
   Evidence: PMID 14770309, 14770310 Closed in the default model.

702. MAR05634
   glutamine [cytosol] + Na+ [extracellular] + serine [extracellular] -> glutamine [extracellular] + Na+ [cytosol] + serine [cytosol]
   Genes: SLC7A6 or SLC1A5
   Evidence: PMID 14770309, 14770310 Closed in the default model.

703. MAR05619
   glutamine [extracellular] + Na+ [extracellular] + serine [cytosol] -> glutamine [cytosol] + Na+ [cytosol] + serine [extracellular]
   Genes: SLC7A6 or SLC1A5
   Evidence: PMID 14770309, 14770310 Closed in the default model.

704. MAR05649
   glutamine [cytosol] + methionine [extracellular] + Na+ [extracellular] -> glutamine [extracellular] + methionine [cytosol] + Na+ [cytosol]
   Genes: SLC7A6 or SLC7A5
   Evidence: PMID 14770309, 14770310 Closed in the default model.

705. MAR05620
   glutamine [extracellular] + methionine [cytosol] + Na+ [extracellular] -> glutamine [cytosol] + methionine [extracellular] + Na+ [cytosol]
   Genes: SLC7A6 or SLC7A5
   Evidence: PMID 14770309, 14770310 Closed in the default model.

706. MAR05664
   glutamine [cytosol] + Na+ [extracellular] + tryptophan [extracellular] -> glutamine [extracellular] + Na+ [cytosol] + tryptophan [cytosol]
   Genes: SLC7A6 or SLC7A5
   Evidence: PMID 14770309, 14770310 Closed in the default model.

707. MAR05621
   glutamine [extracellular] + Na+ [extracellular] + tryptophan [cytosol] -> glutamine [cytosol] + Na+ [cytosol] + tryptophan [extracellular]
   Genes: SLC7A6 or SLC7A5
   Evidence: PMID 14770309, 14770310 Closed in the default model.

708. MAR05679
   glutamine [cytosol] + Na+ [extracellular] + phenylalanine [extracellular] -> glutamine [extracellular] + Na+ [cytosol] + phenylalanine [cytosol]
   Genes: SLC7A6
   Evidence: PMID 14770309, 14770310 Closed in the default model.

709. MAR05622
   glutamine [extracellular] + Na+ [extracellular] + phenylalanine [cytosol] -> glutamine [cytosol] + Na+ [cytosol] + phenylalanine [extracellular]
   Genes: SLC7A6 or SLC7A5
   Evidence: PMID 14770309, 14770310 Closed in the default model.

710. MAR05694
   glutamine [cytosol] + Na+ [extracellular] + tyrosine [extracellular] -> glutamine [extracellular] + Na+ [cytosol] + tyrosine [cytosol]
   Genes: SLC7A6
   Evidence: PMID 14770309, 14770310 Closed in the default model.

711. MAR05623
   glutamine [extracellular] + Na+ [extracellular] + tyrosine [cytosol] -> glutamine [cytosol] + Na+ [cytosol] + tyrosine [extracellular]
   Genes: SLC7A6 or SLC7A5
   Evidence: PMID 14770309, 14770310 Closed in the default model.

712. MAR05724
   glutamine [cytosol] + leucine [extracellular] + Na+ [extracellular] -> glutamine [extracellular] + leucine [cytosol] + Na+ [cytosol]
   Genes: SLC7A6
   Evidence: PMID 14770309, 14770310 Closed in the default model.

713. MAR05625
   glutamine [extracellular] + leucine [cytosol] + Na+ [extracellular] -> glutamine [cytosol] + leucine [extracellular] + Na+ [cytosol]
   Genes: SLC7A6 or SLC7A5
   Evidence: PMID 14770309, 14770310 Closed in the default model.

714. MAR05739
   glutamine [cytosol] + Na+ [extracellular] + proline [extracellular] -> glutamine [extracellular] + Na+ [cytosol] + proline [cytosol]
   Genes: SLC7A6
   Evidence: PMID 14770309, 14770310 Closed in the default model.

715. MAR05626
   glutamine [extracellular] + Na+ [extracellular] + proline [cytosol] -> glutamine [cytosol] + Na+ [cytosol] + proline [extracellular]
   Genes: SLC7A6 or SLC7A5
   Evidence: PMID 14770309, 14770310 Closed in the default model.

716. MAR05769
   glutamine [cytosol] + Na+ [extracellular] + valine [extracellular] -> glutamine [extracellular] + Na+ [cytosol] + valine [cytosol]
   Genes: SLC7A6
   Evidence: PMID 14770309, 14770310 Closed in the default model.

717. MAR05628
   glutamine [extracellular] + Na+ [extracellular] + valine [cytosol] -> glutamine [cytosol] + Na+ [cytosol] + valine [extracellular]
   Genes: SLC7A6 or SLC7A5
   Evidence: PMID 14770309, 14770310 Closed in the default model.

718. MAR05784
   glutamine [cytosol] + Na+ [extracellular] + threonine [extracellular] -> glutamine [extracellular] + Na+ [cytosol] + threonine [cytosol]
   Genes: SLC7A6 or SLC1A5
   Evidence: PMID 14770309, 14770310 Closed in the default model.

719. MAR05629
   glutamine [extracellular] + Na+ [extracellular] + threonine [cytosol] -> glutamine [cytosol] + Na+ [cytosol] + threonine [extracellular]
   Genes: SLC7A6 or SLC1A5
   Evidence: PMID 14770309, 14770310 Closed in the default model.

720. MAR05799
   glutamine [cytosol] + homoserine [extracellular] + Na+ [extracellular] -> glutamine [extracellular] + homoserine [cytosol] + Na+ [cytosol]
   Genes: SLC7A6
   Evidence: PMID 14770309, 14770310 Closed in the default model.

721. MAR05630
   glutamine [extracellular] + homoserine [cytosol] + Na+ [extracellular] -> glutamine [cytosol] + homoserine [extracellular] + Na+ [cytosol]
   Genes: SLC7A6 or SLC7A5
   Evidence: PMID 14770309, 14770310 Closed in the default model.

722. MAR05814
   glutamine [cytosol] + isoleucine [extracellular] + Na+ [extracellular] -> glutamine [extracellular] + isoleucine [cytosol] + Na+ [cytosol]
   Genes: SLC7A6
   Evidence: PMID 14770309, 14770310 Closed in the default model.

723. MAR05631
   glutamine [extracellular] + isoleucine [cytosol] + Na+ [extracellular] -> glutamine [cytosol] + isoleucine [extracellular] + Na+ [cytosol]
   Genes: SLC7A6 or SLC7A5
   Evidence: PMID 14770309, 14770310 Closed in the default model.

724. MAR05909
   glutamine [cytosol] + lysine [extracellular] -> glutamine [extracellular] + lysine [cytosol]
   Genes: SLC7A9 and SLC7A6 and SLC3A1
   Evidence: PMID 14770309, 14770310 Closed in the default model.

725. MAR05837
   glutamine [extracellular] + lysine [cytosol] + Na+ [extracellular] -> glutamine [cytosol] + lysine [extracellular] + Na+ [cytosol]
   Genes: SLC7A6
   Evidence: PMID 14770309, 14770310 Closed in the default model.

726. MAR05941
   glutamine [cytosol] + ornithine [extracellular] -> glutamine [extracellular] + ornithine [cytosol]
   Genes: SLC7A9 and SLC7A6 and SLC3A1
   Evidence: PMID 14770309, 14770310 Closed in the default model.

727. MAR05839
   glutamine [extracellular] + Na+ [extracellular] + ornithine [cytosol] -> glutamine [cytosol] + Na+ [cytosol] + ornithine [extracellular]
   Genes: SLC7A6
   Evidence: PMID 14770309, 14770310 Closed in the default model.

728. MAR05957
   glutamine [cytosol] + histidine [extracellular] -> glutamine [extracellular] + histidine [cytosol]
   Genes: SLC7A9 and SLC7A6 and SLC3A1
   Evidence: PMID 14770309, 14770310 Closed in the default model.

729. MAR05840
   glutamine [extracellular] + histidine [cytosol] + Na+ [extracellular] -> glutamine [cytosol] + histidine [extracellular] + Na+ [cytosol]
   Genes: SLC7A6
   Evidence: PMID 14770309, 14770310 Closed in the default model.

730. MAR07643
   D-alanine [cytosol] + glutamine [extracellular] <-> D-alanine [extracellular] + glutamine [cytosol]
   Genes: SLC7A10 and SLC3A2

731. MAR07645
   D-alanine [extracellular] + H+ [extracellular] -> D-alanine [cytosol] + H+ [cytosol]
   Genes: SLC36A1 Closed in the default model.

732. MAR07644
   D-alanine [cytosol] + glycine [extracellular] -> D-alanine [extracellular] + glycine [cytosol]
   Genes: SLC7A10 and SLC3A2 Closed in the default model.

733. MAR09190
   D-alanine [extracellular] -> D-alanine [cytosol]
   Genes: SLC7A10 and SLC3A2 Closed in the default model.

734. MAR07646
   D-alanine [cytosol] -> D-alanine [peroxisome]
   Genes: SLC36A1 Closed in the default model.

735. MAR05632
   glycine [cytosol] + Na+ [extracellular] + serine [extracellular] -> glycine [extracellular] + Na+ [cytosol] + serine [cytosol]
   Genes: SLC7A6 or SLC7A5
   Evidence: PMID 14770309, 14770310 Closed in the default model.

736. MAR05589
   glycine [extracellular] + Na+ [extracellular] + serine [cytosol] -> glycine [cytosol] + Na+ [cytosol] + serine [extracellular]
   Genes: SLC7A6 or SLC7A5
   Evidence: PMID 14770309, 14770310 Closed in the default model.

737. MAR05647
   glycine [cytosol] + methionine [extracellular] + Na+ [extracellular] -> glycine [extracellular] + methionine [cytosol] + Na+ [cytosol]
   Genes: SLC7A6 or SLC7A5
   Evidence: PMID 14770309, 14770310 Closed in the default model.

738. MAR05590
   glycine [extracellular] + methionine [cytosol] + Na+ [extracellular] -> glycine [cytosol] + methionine [extracellular] + Na+ [cytosol]
   Genes: SLC7A6 or SLC7A5
   Evidence: PMID 14770309, 14770310 Closed in the default model.

739. MAR05662
   glycine [cytosol] + Na+ [extracellular] + tryptophan [extracellular] -> glycine [extracellular] + Na+ [cytosol] + tryptophan [cytosol]
   Genes: SLC7A6 or SLC7A5
   Evidence: PMID 14770309, 14770310 Closed in the default model.

740. MAR05591
   glycine [extracellular] + Na+ [extracellular] + tryptophan [cytosol] -> glycine [cytosol] + Na+ [cytosol] + tryptophan [extracellular]
   Genes: SLC7A6 or SLC7A5
   Evidence: PMID 14770309, 14770310 Closed in the default model.

741. MAR05677
   glycine [cytosol] + Na+ [extracellular] + phenylalanine [extracellular] -> glycine [extracellular] + Na+ [cytosol] + phenylalanine [cytosol]
   Genes: SLC7A6
   Evidence: PMID 14770309, 14770310 Closed in the default model.

742. MAR05592
   glycine [extracellular] + Na+ [extracellular] + phenylalanine [cytosol] -> glycine [cytosol] + Na+ [cytosol] + phenylalanine [extracellular]
   Genes: SLC7A6 or SLC7A5
   Evidence: PMID 14770309, 14770310 Closed in the default model.

743. MAR05692
   glycine [cytosol] + Na+ [extracellular] + tyrosine [extracellular] -> glycine [extracellular] + Na+ [cytosol] + tyrosine [cytosol]
   Genes: SLC7A6
   Evidence: PMID 14770309, 14770310 Closed in the default model.

744. MAR05593
   glycine [extracellular] + Na+ [extracellular] + tyrosine [cytosol] -> glycine [cytosol] + Na+ [cytosol] + tyrosine [extracellular]
   Genes: SLC7A6 or SLC7A5
   Evidence: PMID 14770309, 14770310 Closed in the default model.

745. MAR05722
   glycine [cytosol] + leucine [extracellular] + Na+ [extracellular] -> glycine [extracellular] + leucine [cytosol] + Na+ [cytosol]
   Genes: SLC7A6
   Evidence: PMID 14770309, 14770310 Closed in the default model.

746. MAR05595
   glycine [extracellular] + leucine [cytosol] + Na+ [extracellular] -> glycine [cytosol] + leucine [extracellular] + Na+ [cytosol]
   Genes: SLC7A6 or SLC7A5
   Evidence: PMID 14770309, 14770310 Closed in the default model.

747. MAR05737
   glycine [cytosol] + Na+ [extracellular] + proline [extracellular] -> glycine [extracellular] + Na+ [cytosol] + proline [cytosol]
   Genes: SLC7A6
   Evidence: PMID 14770309, 14770310 Closed in the default model.

748. MAR05596
   glycine [extracellular] + Na+ [extracellular] + proline [cytosol] -> glycine [cytosol] + Na+ [cytosol] + proline [extracellular]
   Genes: SLC7A6 or SLC7A5
   Evidence: PMID 14770309, 14770310 Closed in the default model.

749. MAR05767
   glycine [cytosol] + Na+ [extracellular] + valine [extracellular] -> glycine [extracellular] + Na+ [cytosol] + valine [cytosol]
   Genes: SLC7A6
   Evidence: PMID 14770309, 14770310 Closed in the default model.

750. MAR05598
   glycine [extracellular] + Na+ [extracellular] + valine [cytosol] -> glycine [cytosol] + Na+ [cytosol] + valine [extracellular]
   Genes: SLC7A6 or SLC7A5
   Evidence: PMID 14770309, 14770310 Closed in the default model.

751. MAR05782
   glycine [cytosol] + Na+ [extracellular] + threonine [extracellular] -> glycine [extracellular] + Na+ [cytosol] + threonine [cytosol]
   Genes: SLC7A6
   Evidence: PMID 14770309, 14770310 Closed in the default model.

752. MAR05599
   glycine [extracellular] + Na+ [extracellular] + threonine [cytosol] -> glycine [cytosol] + Na+ [cytosol] + threonine [extracellular]
   Genes: SLC7A6 or SLC7A5
   Evidence: PMID 14770309, 14770310 Closed in the default model.

753. MAR05797
   glycine [cytosol] + homoserine [extracellular] + Na+ [extracellular] -> glycine [extracellular] + homoserine [cytosol] + Na+ [cytosol]
   Genes: SLC7A6
   Evidence: PMID 14770309, 14770310 Closed in the default model.

754. MAR05600
   glycine [extracellular] + homoserine [cytosol] + Na+ [extracellular] -> glycine [cytosol] + homoserine [extracellular] + Na+ [cytosol]
   Genes: SLC7A6 or SLC7A5
   Evidence: PMID 14770309, 14770310 Closed in the default model.

755. MAR05812
   glycine [cytosol] + isoleucine [extracellular] + Na+ [extracellular] -> glycine [extracellular] + isoleucine [cytosol] + Na+ [cytosol]
   Genes: SLC7A6
   Evidence: PMID 14770309, 14770310 Closed in the default model.

756. MAR05601
   glycine [extracellular] + isoleucine [cytosol] + Na+ [extracellular] -> glycine [cytosol] + isoleucine [extracellular] + Na+ [cytosol]
   Genes: SLC7A6 or SLC7A5
   Evidence: PMID 14770309, 14770310 Closed in the default model.

757. MAR05907
   glycine [cytosol] + lysine [extracellular] -> glycine [extracellular] + lysine [cytosol]
   Genes: SLC7A9 and SLC7A6 and SLC3A1
   Evidence: PMID 14770309, 14770310 Closed in the default model.

758. MAR05827
   glycine [extracellular] + lysine [cytosol] + Na+ [extracellular] -> glycine [cytosol] + lysine [extracellular] + Na+ [cytosol]
   Genes: SLC7A6
   Evidence: PMID 14770309, 14770310 Closed in the default model.

759. MAR05939
   glycine [cytosol] + ornithine [extracellular] -> glycine [extracellular] + ornithine [cytosol]
   Genes: SLC7A9 and SLC7A6 and SLC3A1
   Evidence: PMID 14770309, 14770310 Closed in the default model.

760. MAR05829
   glycine [extracellular] + Na+ [extracellular] + ornithine [cytosol] -> glycine [cytosol] + Na+ [cytosol] + ornithine [extracellular]
   Genes: SLC7A6
   Evidence: PMID 14770309, 14770310 Closed in the default model.

761. MAR05955
   glycine [cytosol] + histidine [extracellular] -> glycine [extracellular] + histidine [cytosol]
   Genes: SLC7A9 and SLC7A6 and SLC3A1
   Evidence: PMID 14770309, 14770310 Closed in the default model.

762. MAR06371
   glycine [extracellular] + H+ [extracellular] -> glycine [cytosol] + H+ [cytosol]
   Genes: SLC36A1 or SLC36A4 or SLC36A3 or SLC36A2
   Evidence: PMID 12748860 Closed in the default model.

763. MAR07737
   ATP [cytosol] + 3 glycine [cytosol] + H2O [cytosol] -> ADP [cytosol] + 3 glycine [extracellular] + H+ [cytosol] + Pi [cytosol]
   Genes: SLC32A1 Closed in the default model.

764. MAR08734
   D-serine [cytosol] + glycine [extracellular] -> D-serine [extracellular] + glycine [cytosol]
   Genes: SLC7A10 and SLC3A2 Closed in the default model.

765. MAR09191
   D-serine [extracellular] -> D-serine [cytosol]
   Genes: SLC7A10 and SLC3A2 Closed in the default model.

766. MAR08733
   D-serine [cytosol] + glutamine [extracellular] -> D-serine [extracellular] + glutamine [cytosol]
   Genes: SLC7A10 and SLC3A2 Closed in the default model.

767. MAR05101
   glutamine [cytosol] + H+ [inner mitochondria] -> glutamine [mitochondria] + H+ [mitochondria]
   Evidence: PMID 11004451, 2015813 Closed in the default model.

768. MAR05102
   glutamine [mitochondria] + H+ [inner mitochondria] -> glutamine [cytosol] + H+ [mitochondria] Closed in the default model.

769. L-Glutamine Transport via Electroneutral Transporter (MAR01381)
   glutamine [cytosol] -> glutamine [mitochondria]

770. MAR05124
   glycine [cytosol] <-> glycine [mitochondria]
   Genes: SLC25A38
   Evidence: PMID 27476175

771. MAR03848
   glycine [cytosol] <-> glycine [peroxisome]

772. Transport of Glycine   via Proton Symport, Reversible, Lysosomal (MAR01386), EC 2.7.1.31
   glycine [lysosome] + H+ [lysosome] <-> glycine [cytosol] + H+ [cytosol]
   Genes: SLC36A1
   Evidence: PMID 11390972, 11959859

773. Secretion of Glycine  via Secretory Vesicle (ATP Driven) (MAR01396)
   ATP [cytosol] + glycine [cytosol] + H2O [cytosol] -> ADP [cytosol] + glycine [extracellular] + H+ [cytosol] + Pi [cytosol]
   Genes: SLC32A1
   Evidence: PMID 12750892, 15383652 Closed in the default model.

774. MAR09606
   glycine [extracellular] + H+ [cytosol] + Na+ [extracellular] -> glycine [cytosol] + H+ [extracellular] + Na+ [cytosol]
   Genes: SLC38A5 Closed in the default model.

775. Hydrolysis of Glycylsarcosine for Uptake (MAR06915)
   H2O + Glycylsarcosine <-> glycine + sarcosine  (cytosol)
   Genes: TPP1
   Evidence: PMID 6746633, 4778946, 7171621, 3293467

776. MAR04982
   sarcosine [cytosol] <-> sarcosine [extracellular]
   Evidence: PMID 11004451, 4684694, 5096515, 7388024

777. MAR08731
   sarcosine [cytosol] -> sarcosine [mitochondria] Closed in the default model.

778. MAR03850
   sarcosine [cytosol] -> sarcosine [peroxisome] Closed in the default model.

779. MAR09616
   chloride [extracellular] + glycine [extracellular] + Na+ [extracellular] -> chloride [cytosol] + glycine [cytosol] + Na+ [cytosol]
   Genes: SLC6A5 or SLC6A9 Closed in the default model.

780. MAR05845
   histidine [cytosol] + Na+ [extracellular] + serine [extracellular] -> histidine [extracellular] + Na+ [cytosol] + serine [cytosol]
   Genes: SLC7A6
   Evidence: PMID 14770309, 14770310 Closed in the default model.

781. MAR05958
   histidine [extracellular] + serine [cytosol] -> histidine [cytosol] + serine [extracellular]
   Genes: SLC7A9 and SLC7A6 and SLC3A1
   Evidence: PMID 14770309, 14770310 Closed in the default model.

782. MAR05850
   histidine [cytosol] + methionine [extracellular] + Na+ [extracellular] -> histidine [extracellular] + methionine [cytosol] + Na+ [cytosol]
   Genes: SLC7A6
   Evidence: PMID 14770309, 14770310 Closed in the default model.

783. MAR05959
   histidine [extracellular] + methionine [cytosol] -> histidine [cytosol] + methionine [extracellular]
   Genes: SLC7A9 and SLC7A6 and SLC3A1
   Evidence: PMID 14770309, 14770310 Closed in the default model.

784. MAR05855
   histidine [cytosol] + Na+ [extracellular] + tryptophan [extracellular] -> histidine [extracellular] + Na+ [cytosol] + tryptophan [cytosol]
   Genes: SLC7A6
   Evidence: PMID 14770309, 14770310 Closed in the default model.

785. MAR05960
   histidine [extracellular] + tryptophan [cytosol] -> histidine [cytosol] + tryptophan [extracellular]
   Genes: SLC7A9 and SLC7A6 and SLC3A1
   Evidence: PMID 14770309, 14770310 Closed in the default model.

786. MAR05860
   histidine [cytosol] + Na+ [extracellular] + phenylalanine [extracellular] -> histidine [extracellular] + Na+ [cytosol] + phenylalanine [cytosol]
   Genes: SLC7A6
   Evidence: PMID 14770309, 14770310 Closed in the default model.

787. MAR05961
   histidine [extracellular] + phenylalanine [cytosol] -> histidine [cytosol] + phenylalanine [extracellular]
   Genes: SLC7A9 and SLC7A6 and SLC3A1
   Evidence: PMID 14770309, 14770310 Closed in the default model.

788. MAR05865
   histidine [cytosol] + Na+ [extracellular] + tyrosine [extracellular] -> histidine [extracellular] + Na+ [cytosol] + tyrosine [cytosol]
   Genes: SLC7A6
   Evidence: PMID 14770309, 14770310 Closed in the default model.

789. MAR05962
   histidine [extracellular] + tyrosine [cytosol] -> histidine [cytosol] + tyrosine [extracellular]
   Genes: SLC7A9 and SLC7A6 and SLC3A1
   Evidence: PMID 14770309, 14770310 Closed in the default model.

790. MAR05875
   histidine [cytosol] + leucine [extracellular] + Na+ [extracellular] -> histidine [extracellular] + leucine [cytosol] + Na+ [cytosol]
   Genes: SLC7A6
   Evidence: PMID 14770309, 14770310 Closed in the default model.

791. MAR05964
   histidine [extracellular] + leucine [cytosol] -> histidine [cytosol] + leucine [extracellular]
   Genes: SLC7A9 and SLC7A6 and SLC3A1
   Evidence: PMID 14770309, 14770310 Closed in the default model.

792. MAR05880
   histidine [cytosol] + Na+ [extracellular] + proline [extracellular] -> histidine [extracellular] + Na+ [cytosol] + proline [cytosol]
   Genes: SLC7A6
   Evidence: PMID 14770309, 14770310 Closed in the default model.

793. MAR05965
   histidine [extracellular] + proline [cytosol] -> histidine [cytosol] + proline [extracellular]
   Genes: SLC7A9 and SLC7A6 and SLC3A1
   Evidence: PMID 14770309, 14770310 Closed in the default model.

794. MAR05890
   histidine [cytosol] + Na+ [extracellular] + valine [extracellular] -> histidine [extracellular] + Na+ [cytosol] + valine [cytosol]
   Genes: SLC7A6
   Evidence: PMID 14770309, 14770310 Closed in the default model.

795. MAR05967
   histidine [extracellular] + valine [cytosol] -> histidine [cytosol] + valine [extracellular]
   Genes: SLC7A9 and SLC7A6 and SLC3A1
   Evidence: PMID 14770309, 14770310 Closed in the default model.

796. MAR05895
   histidine [cytosol] + Na+ [extracellular] + threonine [extracellular] -> histidine [extracellular] + Na+ [cytosol] + threonine [cytosol]
   Genes: SLC7A6
   Evidence: PMID 14770309, 14770310 Closed in the default model.

797. MAR05968
   histidine [extracellular] + threonine [cytosol] -> histidine [cytosol] + threonine [extracellular]
   Genes: SLC7A9 and SLC7A6 and SLC3A1
   Evidence: PMID 14770309, 14770310 Closed in the default model.

798. MAR05900
   histidine [cytosol] + homoserine [extracellular] + Na+ [extracellular] -> histidine [extracellular] + homoserine [cytosol] + Na+ [cytosol]
   Genes: SLC7A6
   Evidence: PMID 14770309, 14770310 Closed in the default model.

799. MAR05969
   histidine [extracellular] + homoserine [cytosol] -> histidine [cytosol] + homoserine [extracellular]
   Genes: SLC7A9 and SLC7A6 and SLC3A1
   Evidence: PMID 14770309, 14770310 Closed in the default model.

800. MAR05905
   histidine [cytosol] + isoleucine [extracellular] + Na+ [extracellular] -> histidine [extracellular] + isoleucine [cytosol] + Na+ [cytosol]
   Genes: SLC7A6
   Evidence: PMID 14770309, 14770310 Closed in the default model.

801. MAR05970
   histidine [extracellular] + isoleucine [cytosol] -> histidine [cytosol] + isoleucine [extracellular]
   Genes: SLC7A9 and SLC7A6 and SLC3A1
   Evidence: PMID 14770309, 14770310 Closed in the default model.

802. MAR06303
   H+ [cytosol] + histidine [cytosol] + lysine [mitochondria] -> H+ [mitochondria] + histidine [mitochondria] + lysine [cytosol]
   Genes: SLC25A2
   Evidence: PMID 14598172 Closed in the default model.

803. MAR06304
   histidine [mitochondria] + lysine [cytosol] + H+ [inner mitochondria] -> H+ [mitochondria] + histidine [cytosol] + lysine [mitochondria]
   Genes: SLC25A2
   Evidence: PMID 14598172 Closed in the default model.

804. MAR06313
   H+ [cytosol] + histidine [cytosol] + ornithine [mitochondria] -> H+ [mitochondria] + histidine [mitochondria] + ornithine [cytosol]
   Genes: SLC25A15 or SLC25A2
   Evidence: PMID 14598172 Closed in the default model.

805. MAR06314
   histidine [mitochondria] + ornithine [cytosol] + H+ [inner mitochondria] -> H+ [mitochondria] + histidine [cytosol] + ornithine [mitochondria]
   Genes: SLC25A15 or SLC25A2
   Evidence: PMID 14598172 Closed in the default model.

806. MAR06316
   citrulline [mitochondria] + histidine [cytosol] + H+ [inner mitochondria] -> citrulline [cytosol] + H+ [mitochondria] + histidine [mitochondria]
   Genes: SLC25A2
   Evidence: PMID 14598172 Closed in the default model.

807. MAR06305
   citrulline [cytosol] + H+ [cytosol] + lysine [mitochondria] -> citrulline [mitochondria] + H+ [mitochondria] + lysine [cytosol]
   Genes: SLC25A2
   Evidence: PMID 14598172 Closed in the default model.

808. MAR06306
   citrulline [mitochondria] + lysine [cytosol] + H+ [inner mitochondria] -> citrulline [cytosol] + H+ [mitochondria] + lysine [mitochondria]
   Genes: SLC25A2
   Evidence: PMID 14598172 Closed in the default model.

809. MAR06315
   citrulline [cytosol] + histidine [mitochondria] + H+ [inner mitochondria] -> citrulline [mitochondria] + H+ [mitochondria] + histidine [cytosol]
   Genes: SLC25A2
   Evidence: PMID 14598172 Closed in the default model.

810. MAR06317
   citrulline [mitochondria] + ornithine [cytosol] + H+ [inner mitochondria] -> citrulline [cytosol] + H+ [mitochondria] + ornithine [mitochondria]
   Genes: SLC25A15 or SLC25A2
   Evidence: PMID 14598172 Closed in the default model.

811. MAR06318
   citrulline [cytosol] + H+ [cytosol] + ornithine [mitochondria] -> citrulline [mitochondria] + H+ [mitochondria] + ornithine [cytosol]
   Genes: SLC25A15 or SLC25A2
   Evidence: PMID 14598172 Closed in the default model.

812. MAR06327
   citrulline [mitochondria] + H+ [inner mitochondria] -> citrulline [cytosol] + H+ [mitochondria]
   Genes: SLC25A15 or SLC25A2
   Evidence: PMID 14598172, 8132483 Closed in the default model.